One carbon pool by folate in Mycobacteroides franklinii
Subsystem of 948102.3 (emmamglass/ProbioticsAndWomensHealth), a genome-scale metabolic model of Mycobacteroides franklinii. It holds 14 reactions and 15 genes.
The model file names no subsystems; reactions are grouped by the subsystem or pathway that their identifiers have in BiGG, VMH, KEGG or MetaCyc, so a group may be only a fragment of its pathway.
Identifiers like mmas:MYMAC_006077 are KEGG genes, often of other species, which seem to stand in for this genome's matching genes.

reaction | equation | compartment | EC | gene rule | PMID
RXN-6321 | 5-Formyltetrahydrofolate + H+ → 5-10-Methenyltetrahydrofolate + H2O | cytosol | 2.1.2.10 | mmas:MYMAC_006077 or ssan:NX02_15605 or mabl:MMASJCM_1963 | -
N2-Formyl-N1-(5-phospho-D-ribosyl)glycinamide formyltransferase | N-Formyl-GAR + 2 H+ + Tetrahydrofolate ⇌ GAR + H2O + 5-10-Methenyltetrahydrofolate | cytosol | 2.1.2.2 | miz:BAB75_05670 or mab:MAB_1191c or ery:CP97_11410 or mab:MAB_4245c | -
Methenyltetrahydrofolate Cyclohydrolase | H+ + 10-Formyltetrahydrofolate ⇌ H2O + 5-10-Methenyltetrahydrofolate | cytosol | 3.5.4.9 | mste:MSTE_03841 | -
Methylenetetrahydrofolate Dehydrogenase (Nadp+) | NADPH + 5-10-Methenyltetrahydrofolate ⇌ NADP + 5-10-Methylenetetrahydrofolate | cytosol | 1.5.1.5 | mste:MSTE_03841 | -
5-Methyltetrahydrofolate:Nad+ Oxidoreductase | NADH + H+ + 5-10-Methylenetetrahydrofolate ⇌ NAD + 5-Methyltetrahydrofolate | cytosol | 1.5.1.20 | mmv:MYCMA_1044 | -
5,10-methylenetetrahydrofolate reductase (FADH)-(NADP) | NADPH + H+ + 5-10-Methylenetetrahydrofolate ⇌ NADP + 5-Methyltetrahydrofolate | cytosol | 1.5.1.20 | mmv:MYCMA_1044 | -
5-Formyltetrahydrofolate Cyclo-Ligase | ATP + 5-Formyltetrahydrofolate → ADP + Phosphate + 5-10-Methenyltetrahydrofolate | cytosol | 6.3.3.2 | thef:E1B22_06155 or lpil:LIP_0154 or mabb:MASS_1077 | -
10-Formyltetrahydrofolate:L-methionyl-tRNA N-formyltransferase | L-Methionyl-tRNA + 10-Formyltetrahydrofolate ⇌ N-Formylmethionyl-tRNA + H+ + Tetrahydrofolate | cytosol | 2.1.2.9 | tmr:Tmar_0918 or msao:MYCSP_12525 | -
5,6,7,8-Tetrahydrofolate:Nadp+ Oxidoreductase | Folate + 2 NADPH + 2 H+ ⇌ 2 NADP + Tetrahydrofolate | cytosol | 1.5.1.3 | mab:MAB_3090c | -
5,6,7,8-tetrahydrofolate:NADP+ oxidoreductase | NADP + Tetrahydrofolate ⇌ NADPH + H+ + Dihydrofolate | cytosol | 1.5.1.3 | mab:MAB_3090c | -
Dihydrofolate:NAD+ oxidoreductase | Dihydrofolate + NAD ⇌ NADH + H+ + Folate | cytosol | 1.5.1.3 | mab:MAB_3090c | -
5,6,7,8-Tetrahydrofolate:NAD+ oxidoreductase | 2 NAD + Tetrahydrofolate ⇌ 2 NADH + 2 H+ + Folate | cytosol | 1.5.1.3 | mab:MAB_3090c | -
Dihydrofolate:NADP+ oxidoreductase | NADP + Dihydrofolate ⇌ NADPH + H+ + Folate | cytosol | 1.5.1.3 | mab:MAB_3090c | -
5,6,7,8-Tetrahydrofolate:NAD+ oxidoreductase | NADH + H+ + Dihydrofolate ⇌ NAD + Tetrahydrofolate | cytosol | 1.5.1.3 | mab:MAB_3090c | -

Genes: mmas:MYMAC_006077, ssan:NX02_15605, mabl:MMASJCM_1963, miz:BAB75_05670, mab:MAB_1191c, ery:CP97_11410, mab:MAB_4245c, thef:E1B22_06155, lpil:LIP_0154, mabb:MASS_1077, mste:MSTE_03841, mab:MAB_3090c, tmr:Tmar_0918, msao:MYCSP_12525, mmv:MYCMA_1044